# Cardiolipin Biosynthesis CL(a-15:0/a-17:0/i-17:0/i-24:0) (SMP0419403)

Organism: Mus musculus
Category: Metabolite Pathway / Metabolic

## Reactions among these elements
1. Dihydroxyacetone phosphate + NADH => Glycerol 3-phosphate + NAD; catalysed by Glycerol-3-phosphate dehydrogenase [NAD(+)], cytoplasmic (Gpd1)

## Proteins
Glycerol-3-phosphate dehydrogenase [NAD(+)], cytoplasmic (Gpd1, P13707); Glycerol-3-phosphate dehydrogenase [NAD(+)], cytoplasmic (Gpd1, Q5DTS5); 1-Acyl-sn-glycerol-3-phosphate acyltransferase epsilon (Agpat5, Q9D1E8); 1-acyl-sn-glycerol-3-phosphate acyltransferase epsilon (Agpat5, Q8CGN6); Phosphatidate cytidylyltransferase 2 (Cds2, Q99L43); Phosphatidate cytidylyltransferase 2 (Cds2, Q6NSU1); CDP-diacylglycerol--glycerol-3-phosphate 3-phosphatidyltransferase, mitochondrial (Pgs1, Q8BHF7); CDP-diacylglycerol--glycerol-3-phosphate 3-phosphatidyltransferase, mitochondrial (Pgs1, Q8R4R7); Phosphatidylglycerophosphatase and protein-tyrosine phosphatase 1 (Ptpmt1, Q66GT5); Phosphatidylglycerophosphatase and protein-tyrosine phosphatase 1 (Ptpmt1, Q9D622); Glycerol-3-phosphate acyltransferase; Cardiolipin synthase

## Genes in the diagram
Gpam, Crls1

## Metabolites
Anteisoheptadecanoyl-CoA; Anteisopentadecanoyl-CoA; CDP-DG(a-15:0/a-17:0); CDP-DG(i-17:0/i-24:0); Coenzyme A; Cytidine monophosphate; Cytidine triphosphate; Dihydroxyacetone phosphate; Glycerol 3-phosphate; Hydrogen Ion; NAD; NADH; PG(16:0/16:0); Phosphate; Pyrophosphate; Water

## Description
Cardiolipin (CL) is an important component of the inner mitochondrial membrane where it constitutes about 20% of the total lipid composition. It is essential for the optimal function of numerous enzymes that are involved in mitochondrial energy metabolism (Wikipedia). Cardiolipin biosynthesis occurs mainly in the mitochondria, but there also exists an alternative synthesis route for CDP-diacylglycerol that takes place in the endoplasmic reticulum. This second route may supplement this pathway. All membrane-localized enzymes are coloured dark green in the image. First, dihydroxyacetone phosphate (or glycerone phosphate) from glycolysis is used by the cytosolic enzyme glycerol-3-phosphate dehydrogenase [NAD(+)] to synthesize sn-glycerol 3-phosphate. Second, the mitochondrial outer membrane enzyme glycerol-3-phosphate acyltransferase esterifies an acyl-group to the sn-1 position of sn-glycerol 3-phosphate to form 1-acyl-sn-glycerol 3-phosphate (lysophosphatidic acid or LPA). Third, the enzyme 1-acyl-sn-glycerol-3-phosphate acyltransferase converts LPA into phosphatidic acid (PA or 1,2-diacyl-sn-glycerol 3-phosphate) by esterifying an acyl-group to the sn-2 position of the glycerol backbone. PA is then transferred to the inner mitochondrial membrane to continue cardiolipin synthesis. Fourth, magnesium-dependent phosphatidate cytidylyltransferase catalyzes the conversion of PA into CDP-diacylglycerol. Fifth, CDP-diacylglycerol--glycerol-3-phosphate 3-phosphatidyltransferase synthesizes phosphatidylglycerophosphate (PGP). Sixth, phosphatidylglycerophosphatase and protein-tyrosine phosphatase dephosphorylates PGP to form phosphatidylglycerol (PG). Last, cardiolipin synthase catalyzes the synthesis of cardiolipin by transferring a phosphatidyl group from a second CDP-diacylglycerol to PG. It requires a divalent metal cation cofactor.

## References
PMID 3027100, PMID 3755721, PMID 3015943, PMID 1721057, PMID 16682971, PMID 16141072